D-galactose degradation V (Leloir pathway) in Lachnospiraceae bacterium 1 4 56FAA
Subsystem of Generated by homology with MetaCyc database (JunGeng/Microbiota-D3), a genome-scale metabolic model of Lachnospiraceae bacterium 1 4 56FAA. It holds 4 reactions and 4 genes.

reaction | equation | compartment | EC | gene rule | PMID
mutarotase;galactose-1-epimerase;Aldose 1-epimerase;aldose-1-epimerase | beta-D-galactopyranose ⇌ alpha-D-galactopyranose | system | 5.1.3.3 | WP_009268351.1 | -
galactokinase | alpha-D-galactopyranose + ATP ⇌ ADP + alpha-D-galactose 1-phosphate + H+ | system | 2.7.1.6 | WP_009266459.1 | -
UDP-glucose 4-epimerase;UDP-galactose 4-epimerase;UDP-D-glucose/UDP-D-galactose 4-epimerase;UDP-glucose-4-epimerase | UDP-alpha-D-glucose ⇌ UDP-alpha-D-galactose | system | 5.1.3.2 | WP_009268216.1 | -
phosphoglucomutase;alpha-phosphoglucomutase | alpha-D-glucopyranose 1-phosphate ⇌ D-glucose-6-phosphate | system | 5.4.2.2 | WP_009267550.1 | -

Genes: WP_009266459.1, WP_009268351.1, WP_009268216.1, WP_009267550.1